A KEGG organism pathway
Organism: Sporosarcina sp. FA9 (Prokaryotes > Bacteria > Bacilli > Sporosarcina)
Derived from the reference map by orthology, which does not show that the pathway is active here.
Only part of this genome's gene assignments is listed here.

Reactions
Phosphoenolpyruvate => Pyruvate. ATP + Pyruvate <=> ADP + Phosphoenolpyruvate (R00200, EC 2.7.1.40). Catalysed by pyruvate kinase: pyk (ACP8HH_11665).
Acetate <=> Acetyl adenylate. ATP + Acetate <=> Diphosphate + Acetyl adenylate (R00316, EC 6.2.1.1). Catalysed by acetyl-CoA synthetase: mbcS (ACP8HH_11755).
Acetyl adenylate <=> Acetyl-CoA. Acetyl adenylate + CoA <=> AMP + Acetyl-CoA (R00236, EC 6.2.1.1). Catalysed by acetyl-CoA synthetase: mbcS.
Pyruvate => Oxaloacetate. ATP + Pyruvate + HCO3- <=> ADP + Orthophosphate + Oxaloacetate (R00344, EC 6.4.1.1). Catalysed by pyruvate carboxylase: pyc (ACP8HH_05155).
Phosphoenolpyruvate => Pyruvate. Nucleoside triphosphate + Pyruvate <=> NDP + Phosphoenolpyruvate (R02320, EC 2.7.1.40). Catalysed by pyruvate kinase: pyk.
(S)-Malate <=> Fumarate. (S)-Malate <=> Fumarate + H2O (R01082, EC 4.2.1.2). Catalysed by fumarate hydratase, class II: fumC (ACP8HH_17245).
Acetaldehyde <=> Acetate. Acetaldehyde + NADP+ + H2O <=> Acetate + NADPH + H+ (R00711, EC 1.2.1.-). Catalysed by aldehyde dehydrogenase: adh (ACP8HH_02630).

The pathway described above: Pyruvate metabolism - Sporosarcina sp. FA9
KEGG pathway spoq00620
Class: Metabolism > Carbohydrate metabolism
